Purine catabolism in Eubacterium rectale DSM 17629
Subsystem of AGORA2 Eubacterium rectale DSM 17629, a genome-scale metabolic model of Eubacterium rectale DSM 17629, version 2.01. It holds 9 reactions and 8 genes.

reaction | equation | compartment | EC | gene rule | PMID
5aizc decarboxylase | 5-amino-1-(5-phospho-D-ribosyl)imidazole-4-carboxylate + proton => 5-amino-1-(5-phospho-D-ribosyl)imidazole + Carbon dioxide | cytosol | 4.1.1.21 | (EUR_26670 and unknown gene) or EUR_26670 | -
Adenosine Deaminase | Adenosine + Water + proton => Inosine + Ammonium | cytosol | 3.5.4.4 | EUR_31920 | -
Purine-Nucleoside Phosphorylase (Inosine) | Inosine + hydrogenphosphate <=> Hypoxanthine + alpha-D-Ribose 1-phosphate | cytosol | 2.4.2.1, 2.4.2.15 | EUR_31940 | -
Purine-Nucleoside Phosphorylase (Deoxyinosine) | Deoxyinosine + hydrogenphosphate <=> 2-Deoxy-D-ribose 1-phosphate + Hypoxanthine | cytosol | 2.4.2.1, 2.4.2.4 | EUR_31940 | -
Purine-Nucleoside Phosphorylase (Deoxyadenosine) | 2-deoxyadenosine + hydrogenphosphate <=> 2-Deoxy-D-ribose 1-phosphate + Adenine | cytosol | 2.4.2.1 | EUR_31940 | -
Purine-Nucleoside Phosphorylase (Deoxyguanosine) | Deoxyguanosine + hydrogenphosphate <=> 2-Deoxy-D-ribose 1-phosphate + Guanine | cytosol | 2.4.2.1, 2.4.2.4 | EUR_31940 | -
Purine-Nucleoside Phosphorylase (Guanosine) | Guanosine + hydrogenphosphate <=> Guanine + alpha-D-Ribose 1-phosphate | cytosol | 2.4.2.1, 2.4.2.15 | EUR_31940 | -
xanthine phosphoribosyltransferase | 5-Phospho-alpha-D-ribose 1-diphosphate + Xanthine => Diphosphate + Xanthosine 5-phosphate | cytosol | 2.4.2.22, 2.4.2.8 | EUR_01780 or EUR_13470 | -
Xanthine:NAD+ Oxidoreductase | Water + Nicotinamide adenine dinucleotide + Xanthine => proton + Nicotinamide adenine dinucleotide - reduced + Urate | cytosol | 1.17.1.4 | EUR_06040 and EUR_06050 and EUR_06060 | -